Pathway: Amino sugar and nucleotide sugar metabolism - Amycolatopsis sp. FBCC-B4732
KEGG pathway aprt00520
Organism: Amycolatopsis sp. FBCC-B4732 (Prokaryotes > Bacteria > Actinomycetota > Amycolatopsis)
Genes are placed on KEGG's reference pathway by orthology. The organism may not use every step.
Class: Metabolism > Carbohydrate metabolism

UDP-MurNAc biosynthesis, Fru-6P => UDP-MurNAc (module M00995, complete in this genome):
1. D-Fructose 6-phosphate => D-Glucosamine 6-phosphate. L-Glutamine + D-Fructose 6-phosphate <=> L-Glutamate + D-Glucosamine 6-phosphate (R00768, EC 2.6.1.16). Catalysed by glutamine---fructose-6-phosphate transaminase (isomerizing): glmS (MUY14_33115), MUY14_40785, glmS (MUY14_00770).
2. D-Glucosamine 6-phosphate <=> alpha-D-Glucosamine 1-phosphate. alpha-D-Glucosamine 1-phosphate <=> D-Glucosamine 6-phosphate (R02060, EC 5.4.2.10). Catalysed by phosphoglucosamine mutase: glmM (MUY14_33155).
3. alpha-D-Glucosamine 1-phosphate => N-Acetyl-alpha-D-glucosamine 1-phosphate. Acetyl-CoA + alpha-D-Glucosamine 1-phosphate <=> CoA + N-Acetyl-alpha-D-glucosamine 1-phosphate (R05332, EC 2.3.1.157). Catalysed by bifunctional UDP-N-acetylglucosamine pyrophosphorylase / glucosamine-1-phosphate N-acetyltransferase: glmU (MUY14_42610).
4. N-Acetyl-alpha-D-glucosamine 1-phosphate => UDP-N-acetyl-alpha-D-glucosamine. UTP + N-Acetyl-alpha-D-glucosamine 1-phosphate <=> Diphosphate + UDP-N-acetyl-alpha-D-glucosamine (R00416, EC 2.7.7.23). Catalysed by bifunctional UDP-N-acetylglucosamine pyrophosphorylase / glucosamine-1-phosphate N-acetyltransferase: glmU.
5. UDP-N-acetyl-alpha-D-glucosamine => UDP-N-acetyl-3-(1-carboxyvinyl)-D-glucosamine. Phosphoenolpyruvate + UDP-N-acetyl-alpha-D-glucosamine <=> UDP-N-acetyl-3-(1-carboxyvinyl)-D-glucosamine + Orthophosphate (R00660, EC 2.5.1.7). Catalysed by UDP-N-acetylglucosamine 1-carboxyvinyltransferase: murA (MUY14_45355).
6. UDP-N-acetyl-3-(1-carboxyvinyl)-D-glucosamine => UDP-N-acetylmuramate. UDP-N-acetylmuramate + NAD+ <=> UDP-N-acetyl-3-(1-carboxyvinyl)-D-glucosamine + NADH + H+ (R03191, EC 1.3.1.98). Catalysed by UDP-N-acetylmuramate dehydrogenase: MUY14_34340. Alternatively: UDP-N-acetylmuramate + NADP+ <=> UDP-N-acetyl-3-(1-carboxyvinyl)-D-glucosamine + NADPH + H+ (R03192, EC 1.3.1.98). Catalysed by UDP-N-acetylmuramate dehydrogenase: MUY14_34340.

GDP-D-Rha4N biosynthesis, Fru-6P => GDP-D-Rha4N (module M01006, complete in this genome):
1. D-Fructose 6-phosphate <=> D-Mannose 6-phosphate. D-Mannose 6-phosphate <=> D-Fructose 6-phosphate (R00772, EC 5.3.1.8). Catalysed by mannose-6-phosphate isomerase: manA (MUY14_44225), MUY14_28540.
2. D-Mannose 6-phosphate <=> D-Mannose 1-phosphate (R01818, EC 5.4.2.8). Catalysed by phosphomannomutase: MUY14_32260, MUY14_44210.
3. D-Mannose 1-phosphate <=> GDP-mannose. GTP + D-Mannose 1-phosphate <=> Diphosphate + GDP-mannose (R00885, EC 2.7.7.13). Catalysed by mannose-1-phosphate guanylyltransferase: MUY14_31715.
4. GDP-mannose => GDP-4-dehydro-6-deoxy-D-mannose. GDP-mannose <=> GDP-4-dehydro-6-deoxy-D-mannose + H2O (R00888, EC 4.2.1.47). Catalysed by GDPmannose 4,6-dehydratase: MUY14_02715, MUY14_20865.
5. GDP-4-dehydro-6-deoxy-D-mannose => GDP-4-amino-4,6-dideoxy-alpha-D-mannose. GDP-4-amino-4,6-dideoxy-alpha-D-mannose + 2-Oxoglutarate <=> GDP-4-dehydro-6-deoxy-D-mannose + L-Glutamate (R10460, EC 2.6.1.102). Catalysed by perosamine synthetase: MUY14_35605, MUY14_02725, MUY14_20870.

UDP-Gal biosynthesis, Gal => UDP-Gal (module M00554, complete in this genome):
1. alpha-D-Galactose => alpha-D-Galactose 1-phosphate. ATP + alpha-D-Galactose <=> ADP + alpha-D-Galactose 1-phosphate (R01092, EC 2.7.1.6). Catalysed by galactokinase: galK (MUY14_24390).
2. alpha-D-Galactose 1-phosphate <=> UDP-alpha-D-galactose. UDP-glucose + alpha-D-Galactose 1-phosphate <=> D-Glucose 1-phosphate + UDP-alpha-D-galactose (R00955, EC 2.7.7.12). Catalysed by UDPglucose--hexose-1-phosphate uridylyltransferase: galT (MUY14_42200).

UDP-Galf biosynthesis, UDP-Glc => UDP-Galf (module M01004, complete in this genome):
1. UDP-glucose <=> UDP-alpha-D-galactose (R00291, EC 5.1.3.2). Catalysed by UDP-glucose 4-epimerase: MUY14_34235, MUY14_35650, MUY14_12690, galE (MUY14_24395).
2. UDP-alpha-D-galactose <=> UDP-alpha-D-galactofuranose (R00505, EC 5.4.99.9). Catalysed by UDP-galactopyranose mutase: glf (MUY14_35530).

UDP-Glc biosynthesis, Glc => UDP-Glc (module M00549, partly present):
1. alpha-D-Glucose => alpha-D-Glucose 6-phosphate. ATP + alpha-D-Glucose <=> ADP + alpha-D-Glucose 6-phosphate (R01786, EC 2.7.1.2). Catalysed by glucokinase: MUY14_01340, MUY14_24200. Alternatively: Polyphosphate + alpha-D-Glucose <=> Polyphosphate + alpha-D-Glucose 6-phosphate (R02189, EC 2.7.1.63). Catalysed by polyphosphate glucokinase: MUY14_23365.
2. alpha-D-Glucose 6-phosphate <=> D-Glucose 1-phosphate. Reaction R00959. No gene is listed for this step.
3. D-Glucose 1-phosphate <=> UDP-glucose. UTP + D-Glucose 1-phosphate <=> Diphosphate + UDP-glucose (R00289, EC 2.7.7.9). Catalysed by UTP--glucose-1-phosphate uridylyltransferase: MUY14_42295.

Further reactions:
  1,6-Anhydro-N-acetyl-beta-muramate => N-Acetylmuramic acid 6-phosphate. ATP + 1,6-Anhydro-N-acetyl-beta-muramate + H2O <=> ADP + N-Acetylmuramic acid 6-phosphate (R12755, EC 2.7.1.170). Catalysed by anhydro-N-acetylmuramic acid kinase: MUY14_26945.
  UDP-glucose => UDP-glucuronate. UDP-glucose + H2O + 2 NAD+ <=> UDP-glucuronate + 2 NADH + 2 H+ (R00286, EC 1.1.1.22). Catalysed by UDPglucose 6-dehydrogenase: MUY14_36135.
  UDP-N-acetyl-alpha-D-glucosamine <=> UDP-N-acetyl-D-mannosamine (R00420, EC 5.1.3.14). Catalysed by UDP-N-acetylglucosamine 2-epimerase (non-hydrolysing): wecB (MUY14_33050), MUY14_39175.
  Chitin => N-Acetyl-D-glucosamine. Chitin + H2O <=> N-Acetyl-D-glucosamine + Chitin (R01206, EC 3.2.1.14). Catalysed by chitinase: MUY14_35150, MUY14_00170, MUY14_01135, MUY14_05790, MUY14_12295, MUY14_24120.
  N-Acetyl-D-glucosamine 6-phosphate => D-Glucosamine 6-phosphate. N-Acetyl-D-glucosamine 6-phosphate + H2O <=> D-Glucosamine 6-phosphate + Acetate (R02059, EC 3.5.1.25). Catalysed by N-acetylglucosamine-6-phosphate deacetylase: nagA (MUY14_37975).
  N-Acetyl-D-glucosamine => N-Acetyl-D-glucosamine 6-phosphate. Protein N(pi)-phospho-L-histidine + N-Acetyl-D-glucosamine <=> Protein histidine + N-Acetyl-D-glucosamine 6-phosphate (R05199, EC 2.7.1.193). Catalysed by sugar PTS system EIIA component: MUY14_22745; N-acetylglucosamine PTS system EIICBA or EIICB component: MUY14_22760.
  Chitosan => D-Glucosaminide. Chitosan + H2O <=> D-Glucosaminide + Chitosan (R02833, EC 3.2.1.132). Catalysed by chitosanase: MUY14_01600.
  D-Glucosaminide => D-Glucosamine. D-Glucosamine + D-Glucosaminide <=> D-Glucosaminide + H2O (R01966, EC 3.2.1.165). Catalysed by exo-1,4-beta-D-glucosaminidase: MUY14_05400, MUY14_18295.
  Chitin => Chitobiose. Chitin + H2O <=> Chitobiose + Chitin (R02334, EC 3.2.1.14). Catalysed by chitinase: MUY14_35150, MUY14_00170, MUY14_01135, MUY14_05790, MUY14_12295, MUY14_24120.
  Chitobiose => N-Acetyl-D-glucosamine. Chitobiose + H2O <=> 2 N-Acetyl-D-glucosamine (R00022, EC 3.2.1.52). Catalysed by beta-N-acetylhexosaminidase: MUY14_39675, MUY14_43550, MUY14_15550; hexosaminidase: MUY14_42430, MUY14_03565, MUY14_05545, MUY14_18970.
  N-Acetylmuramic acid 6-phosphate <=> N-Acetyl-D-glucosamine 6-phosphate. (R)-Lactate + N-Acetyl-D-glucosamine 6-phosphate <=> N-Acetylmuramic acid 6-phosphate + H2O (R08555, EC 4.2.1.126). Catalysed by N-acetylmuramic acid 6-phosphate etherase: MUY14_39655.
  N-Acetylmuramate => N-Acetylmuramic acid 6-phosphate. N-Acetylmuramate + Protein N(pi)-phospho-L-histidine <=> N-Acetylmuramic acid 6-phosphate + Protein histidine (R08559, EC 2.7.1.192). Catalysed by sugar PTS system EIIA component: MUY14_22745.
  alpha-D-Glucose 6-phosphate <=> beta-D-Fructose 6-phosphate (R02740, EC 5.3.1.9). Catalysed by glucose-6-phosphate isomerase: MUY14_22190.
  alpha-D-Glucose 6-phosphate <=> D-Fructose 6-phosphate (R13199, EC 5.3.1.9). Catalysed by glucose-6-phosphate isomerase: MUY14_22190.
  D-Glucose 1-phosphate <=> ADP-glucose. ATP + D-Glucose 1-phosphate <=> Diphosphate + ADP-glucose (R00948, EC 2.7.7.27). Catalysed by glucose-1-phosphate adenylyltransferase: glgC (MUY14_15080).
  D-Glucose 1-phosphate <=> CDP-glucose. CTP + D-Glucose 1-phosphate <=> Diphosphate + CDP-glucose (R00956, EC 2.7.7.33). Catalysed by glucose-1-phosphate cytidylyltransferase: MUY14_33730.
  UDP-glucose => UDP-6-sulfoquinovose. UDP-glucose + Sulfite <=> UDP-6-sulfoquinovose + H2O (R05775, EC 3.13.1.1). Catalysed by UDP-sulfoquinovose synthase: MUY14_12705.
  UDP-L-arabinose <=> UDP-L-arabinofuranose (R09009, EC 5.4.99.9). Catalysed by UDP-galactopyranose mutase: glf.
  Arabinan => L-Arabinose. Arabinan + H2O <=> Arabinan + L-Arabinose (R01762, EC 3.2.1.55). Catalysed by alpha-L-arabinofuranosidase: MUY14_00405; arabinoxylan arabinofuranohydrolase: MUY14_21310; non-reducing end alpha-L-arabinofuranosidase: MUY14_12130.
  D-Mannose => D-Mannose 6-phosphate. Protein N(pi)-phospho-L-histidine + D-Mannose <=> Protein histidine + D-Mannose 6-phosphate (R02630, EC 2.7.1.191). Catalysed by mannose PTS system EIIA component: MUY14_29715.
  GDP-mannose => GDP-D-mannuronate. GDP-mannose + H2O + 2 NAD+ <=> GDP-D-mannuronate + 2 NADH + 2 H+ (R00880, EC 1.1.1.132). Catalysed by GDP-mannose 6-dehydrogenase: MUY14_33840.
  D-Fructose => D-Fructose 6-phosphate. ATP + D-Fructose <=> ADP + D-Fructose 6-phosphate (R00760, EC 2.7.1.4). Catalysed by fructokinase: MUY14_41630.
  D-Glucose => alpha-D-Glucose 6-phosphate. Protein N(pi)-phospho-L-histidine + D-Glucose <=> Protein histidine + alpha-D-Glucose 6-phosphate (R02738, EC 2.7.1.199). Catalysed by sugar PTS system EIIA component: MUY14_22745.

Other genes on the map:
  pseB (MUY14_35415): UDP-N-acetylglucosamine 4,6-dehydratase (inverting) [K15894; EC 4.2.1.115]

Compounds on the reference map, across all species:
UDP-glucose; D-Glucose; UDP-N-acetyl-alpha-D-glucosamine; UDP-alpha-D-galactose; D-Fructose 6-phosphate; D-Fructose; GDP-mannose; D-Glucose 1-phosphate; CMP-N-acetylneuraminate; N-Acetyl-D-glucosamine; D-Mannose; UDP-glucuronate; D-Xylose; UDP-D-xylose; D-Glucuronate; UDP-N-acetyl-D-galactosamine; D-Arabinose; L-Arabinose; alpha-D-Glucose; N-Acetylneuraminate; D-Mannose 6-phosphate; GDP-L-fucose; D-Glucosamine; D-Galacturonate; D-Glucosamine 6-phosphate; N-Acetyl-D-glucosamine 6-phosphate; GDP-glucose; alpha-D-Galactose 1-phosphate; Chitin; ADP-glucose; CDP-glucose; UDP-D-galacturonate; D-Mannose 1-phosphate; N-Acetyl-D-mannosamine; alpha-D-Glucose 6-phosphate; Pectin; Chitosan; UDP-L-arabinose; GDP-D-mannuronate; alpha-D-Galactose; Ferricytochrome b5; Ferrocytochrome b5; L-Fucose; UDP-N-acetylmuramate; N-Acetyl-D-galactosamine; UDP-N-acetyl-D-mannosamine; CDP-4-dehydro-6-deoxy-D-glucose; GDP-4-dehydro-6-deoxy-D-mannose; UDP-apiose; Chitobiose; CDP-abequose; UDP-L-rhamnose; GDP-L-galactose; 1,4-beta-D-Xylan; Arabinan; N-Acetylmuramate; GDP-6-deoxy-D-talose; L-Fucose 1-phosphate; GDP-6-deoxy-D-mannose; N-Glycoloyl-neuraminate; CDP-3,6-dideoxy-D-glucose; CDP-3,6-dideoxy-D-mannose; CMP-N-glycoloylneuraminate; UDP-alpha-D-galactofuranose; beta-L-Arabinose 1-phosphate; 1-Phospho-alpha-D-galacturonate; UDP-4-dehydro-6-deoxy-D-glucose; N-Acetyl-D-mannosamine 6-phosphate; CDP-4-dehydro-3,6-dideoxy-D-glucose; N-Acetyl-alpha-D-glucosamine 1-phosphate; UDP-N-acetyl-2-amino-2-deoxy-D-glucuronate; UDP-2-acetamido-4-dehydro-2,6-dideoxyglucose; UDP-2-acetamido-4-amino-2,4,6-trideoxy-alpha-D-glucose; UDP-N-acetyl-3-(1-carboxyvinyl)-D-glucosamine; D-Glucuronate 1-phosphate; D-Glucosaminide; alpha-D-Glucosamine 1-phosphate; UDP-N-acetyl-D-mannosaminouronate; N-Acetylneuraminate 9-phosphate; D-Galactosamine 6-phosphate; UDP-6-sulfoquinovose; UDP-N-acetyl-D-galactosaminuronic acid; GDP-L-gulose; UDP-L-Ara4N; UDP-L-Ara4FN; UDP-L-Ara4O; Undecaprenyl phosphate alpha-L-Ara4FN; Undecaprenyl phosphate alpha-L-Ara4N; alpha-D-Arabinopyranose 1-phosphate; N-Acetylmuramic acid 6-phosphate; GDP-D-arabinopyranose; CDP-4-dehydro-3,6-dideoxy-D-glucose epimer; CDP-ascarylose; UDP-4-keto-rhamnose; N-Acetyl-alpha-D-galactosamine 1-phosphate; UDP-L-arabinofuranose; UDP-2,3-diacetamido-2,3-dideoxy-alpha-D-glucuronate; UDP-2,3-diacetamido-2,3-dideoxy-alpha-D-mannuronate; 1,6-Anhydro-N-acetyl-beta-muramate; UDP-2-acetamido-2,6-dideoxy-beta-L-arabino-hexos-4-ulose; UDP-4-amino-4,6-dideoxy-N-acetyl-beta-L-altrosamine; UDP-2,4-bis(acetamido)-2,4,6-trideoxy-beta-L-altropyranose; 2,4-Bis(acetamido)-2,4,6-trideoxy-beta-L-altropyranose; Pseudaminic acid; CMP-pseudaminic acid; UDP-N,N'-diacetylbacillosamine; UDP-2-acetamido-3-amino-2,3-dideoxy-alpha-D-glucuronate; UDP-2-acetamido-2-deoxy-alpha-D-ribo-hex-3-uluronate; N,N'-Diacetyllegionaminate; CMP-N,N'-diacetyllegionaminate; 2,4-Diacetamido-2,4,6-trideoxy-D-mannopyranose; GDP-4-amino-4,6-dideoxy-alpha-D-mannose; GDP-4-acetamido-4,6-dideoxy-alpha-D-mannose; 3-Deoxy-D-glycero-D-galacto-non-2-ulopyranosonate; N-Acetylmuramic acid alpha-1-phosphate; 3-Deoxy-D-glycero-D-galacto-non-2-ulopyranosonate 9-phosphate; CMP-3-deoxy-D-glycero-D-galacto-non-2-ulopyranosonate; alpha-D-Galactosamine 1-phosphate

Modules complete in this genome:
  UDP-Gal biosynthesis, Gal => UDP-Gal (M00554)
  UDP-GlcNAc biosynthesis, prokaryotes, Fru-6P => UDP-GlcNAc (M00909)
  UDP-MurNAc biosynthesis, Fru-6P => UDP-MurNAc (M00995)
  GDP-D-Rha4N biosynthesis, Fru-6P => GDP-D-Rha4N (M01006)
  UDP-Galf biosynthesis, UDP-Glc => UDP-Galf (M01004)
  GDP-Man biosynthesis, Fru-6P => GDP-Man (M01000)

Related pathways:
  Glycolysis / Gluconeogenesis; Pentose and glucuronate interconversions; Fructose and mannose metabolism; Galactose metabolism; Ascorbate and aldarate metabolism; Starch and sucrose metabolism; Polyketide sugar unit biosynthesis; Acarbose and validamycin biosynthesis; Peptidoglycan biosynthesis
